One carbon pool by folate in Lactobacillus amylovorus subsp. animalium DSM 16698
Subsystem of Lactobacillus amylovorus DSM 16698 (Tjmoutinho/Lactobacillus), a genome-scale metabolic model of Lactobacillus amylovorus subsp. animalium DSM 16698. It holds 10 reactions and 7 genes.
The model file names no subsystems; reactions are grouped by the subsystem or pathway that their identifiers have in BiGG, VMH, KEGG or MetaCyc, so a group may be only a fragment of its pathway.

- NADP + 5-10-Methylenetetrahydrofolate <-> NADPH + 5-10-Methenyltetrahydrofolate in the cytosol. 5,10-methylenetetrahydrofolate:NADP+ oxidoreductase (EC 1.5.1.5), encoded by 695563_._3_._peg_._1942 and 695563_._3_._peg_._1942.
- H2O + 5-10-Methenyltetrahydrofolate <-> H+ + 10-Formyltetrahydrofolate in the cytosol. 5,10-Methenyltetrahydrofolate 5-hydrolase(decyclizing) (EC 3.5.4.9), encoded by (695563_._3_._peg_._1267 or 695563_._3_._peg_._860) or (695563_._3_._peg_._1942 and 695563_._3_._peg_._1942).
- ATP + Formate + Tetrahydrofolate <-> ADP + Phosphate + 10-Formyltetrahydrofolate in the cytosol. Formate:tetrahydrofolate ligase (ADP-forming) (EC 6.3.4.3), encoded by 695563_._3_._peg_._1267 or 695563_._3_._peg_._860.
- 2 H+ + Tetrahydrofolate + N-Formyl-GAR <-> H2O + 5-10-Methenyltetrahydrofolate + GAR in the cytosol. rxn03005 (EC 2.1.2.2), encoded by 695563_._3_._peg_._869.
- H2O + 5-10-Methenyltetrahydrofolate <-> H+ + 5-Formyltetrahydrofolate in the cytosol. S-Aminomethyldihydrolipoylprotein:(6S)-tetrahydrofolate aminomethyltransferase (ammonia-forming) (EC 2.1.2.10), encoded by 695563_._3_._peg_._869.
- L-Glutamate + 5-Formyltetrahydrofolate <-> H+ + Tetrahydrofolate + N-Formyl-L-glutamate in the cytosol. 5-Formyltetrahydrofolate:L-glutamate N-formiminotransferase (EC 2.1.2.5), encoded by 695563_._3_._peg_._1953.
- NADP + Tetrahydrofolate <-> NADPH + H+ + Dihydrofolate in the cytosol. 5,6,7,8-Tetrahydrofolate:NADP+ oxidoreductase (EC 1.5.1.3), encoded by 695563_._3_._peg_._1629.
- NADP + Dihydrofolate <-> NADPH + H+ + Folate in the cytosol. Dihydrofolate:NADP+ oxidoreductase (EC 1.5.1.3), encoded by 695563_._3_._peg_._1629.
- ATP + 5-Formyltetrahydrofolate -> ADP + Phosphate + 5-10-Methenyltetrahydrofolate in the cytosol. 5-Formyltetrahydrofolate cyclo-ligase (ADP-forming) (EC 6.3.3.2), encoded by 695563_._3_._peg_._1320.
- NADPH + H+ + 5-10-Methylenetetrahydrofolate -> NADP + 5-Methyltetrahydrofolate in the cytosol. 5-methyltetrahydrofolate:NADP+ oxidoreductase (EC 1.5.1.20), no gene assigned.